One subsystem of Enterobacter-Hormaechei (paromita98/RECONSTRUCTION-OF-GENOME-SCALE-METABOLIC-MODEL), a genome-scale metabolic model of Enterobacter hormaechei: 7 reactions and 8 genes.

reaction | equation | compartment | EC | gene rule | PMID
benzoylformate carboxy-lyase (benzaldehyde-forming) | H+ + Benzoylformate -> CO2 + Benzaldehyde | cytosol | 4.1.1.7 | - | -
4-Hydroxybenzoylformate carboxy-lyase | H+ + 4-Hydroxybenzoylformate -> CO2 + p-Hydroxybenzaldehyde | cytosol | 4.1.1.7 | - | -
4-hydroxybenzaldehyde:NAD+ oxidoreductase | H2O + NAD + p-Hydroxybenzaldehyde <-> 2 H+ + NADH + 4-Hydroxybenzoate | cytosol | 1.2.1.28 | NZ_CP035385_1_1187028_1185559 or NZ_CP035385_1_2208910_2210385 or NZ_CP035385_1_2338123_2339532 or NZ_CP035385_1_3870163_3868730 or NZ_CP035385_1_4301117_4299681 or NZ_CP035385_1_4646031_4644496 or NZ_CP035385_1_571701_573122 or NZ_CP035385_1_590638_589175 | -
4-hydroxybenzoate,NADPH:oxygen oxidoreductase (3-hydroxylating) | H+ + O2 + NADPH + 4-Hydroxybenzoate -> H2O + NADP + Protocatechuate | cytosol | 1.14.13.2 | - | -
mandelate racemase | (S)-Mandelate <-> (R)-Mandelate | cytosol | 5.1.2.2 | - | -
(S)-4-Hydroxymandelate racemase | (S)-4-Hydroxymandelate <-> (R)-4-Hydroxymandelate | cytosol | 5.1.2.2 | - | -
3-hydroxybenzaldehyde:NAD+ oxidoreductase | H2O + NAD + 3-Hydroxybenzaldehyde <-> 2 H+ + NADH + 3-Hydroxybenzoate | cytosol | 1.2.1.28 | NZ_CP035385_1_1187028_1185559 or NZ_CP035385_1_2208910_2210385 or NZ_CP035385_1_2338123_2339532 or NZ_CP035385_1_3870163_3868730 or NZ_CP035385_1_4301117_4299681 or NZ_CP035385_1_4646031_4644496 or NZ_CP035385_1_571701_573122 or NZ_CP035385_1_590638_589175 | -

Genes: NZ_CP035385_1_1187028_1185559, NZ_CP035385_1_2208910_2210385, NZ_CP035385_1_2338123_2339532, NZ_CP035385_1_3870163_3868730, NZ_CP035385_1_4301117_4299681, NZ_CP035385_1_4646031_4644496, NZ_CP035385_1_571701_573122, NZ_CP035385_1_590638_589175

Subsystem: 4-hydroxymandelate degradation